Valine, leucine and isoleucine biosynthesis in Beijerinckia indica subsp. indica ATCC 9039
Subsystem of KBase model GCF_000019845.1, a genome-scale metabolic model of Beijerinckia indica subsp. indica ATCC 9039. It holds 9 reactions and 10 genes.
The model file names no subsystems; reactions are grouped by the subsystem or pathway that their identifiers have in BiGG, VMH, KEGG or MetaCyc, so a group may be only a fragment of its pathway.

- 2-Aceto-2-hydroxybutanoate <=> (R)-3-Hydroxy-3-methyl-2-oxopentanoate in the cytosol. (S)-2-Aceto-2-hydroxybutanoate:NADP+ oxidoreductase (isomerizing) (EC 1.1.1.86, 5.4.99.3), encoded by BIND_RS12225.
- NADP + 2,3-Dihydroxy-3-methylvalerate <=> NADPH + H+ + (R)-3-Hydroxy-3-methyl-2-oxopentanoate in the cytosol. (R)-2,3-Dihydroxy-3-methylpentanoate:NADP+ oxidoreductase (isomerizing) (EC 1.1.1.86), encoded by BIND_RS12225.
- Pyruvate + L-Valine <=> L-Alanine + 3-Methyl-2-oxobutanoate in the cytosol. L-Valine:pyruvate aminotransferase (EC 2.6.1.66), encoded by BIND_RS08415.
- H2O + Acetyl-CoA + 3-Methyl-2-oxobutanoate => CoA + H+ + 2-Isopropylmalate in the cytosol. acetyl-CoA:3-methyl-2-oxobutanoate C-acetyltransferase (thioester-hydrolysing, carboxymethyl-forming) (EC 2.3.3.13, 4.1.3.12), encoded by BIND_RS03045.
- 2-Isopropylmalate <=> H2O + 2-Isopropylmaleate in the cytosol. 2-Isopropylmalate hydro-lyase (EC 4.2.1.33), encoded by (BIND_RS01080 and BIND_RS17545) or BIND_RS17540 or (BIND_RS01080 and BIND_RS17540 and BIND_RS17545).
- 3-Isopropylmalate <=> H2O + 2-Isopropylmaleate in the cytosol. 3-Isopropylmalate hydro-lyase (EC 4.2.1.33), encoded by (BIND_RS01080 and BIND_RS17545) or BIND_RS17540 or (BIND_RS01080 and BIND_RS17540 and BIND_RS17545).
- NAD + 3-Isopropylmalate <=> NADH + H+ + 2-isopropyl-3-oxosuccinate in the cytosol. 3-Isopropylmalate:NAD+ oxidoreductase (EC 1.1.1.85), encoded by BIND_RS06000.
- 2,3-Dihydroxy-3-methylvalerate => H2O + 3MOP in the cytosol. (R)-2,3-Dihydroxy-3-methylpentanoate hydro-lyase (EC 4.2.1.9), encoded by BIND_RS14500 and BIND_RS14225 and BIND_RS13700.
- NADP + 2,3-Dihydroxy-isovalerate <=> NADPH + H+ + 2-Oxo-3-hydroxyisovalerate in the cytosol. (R)-2,3-Dihydroxy-3-methylbutanoate:NADP+ oxidoreductase (isomerizing) (EC 1.1.1.86), encoded by BIND_RS12225.